Valine, leucine and isoleucine biosynthesis in an organism or community that the file does not name
Subsystem of 1496.3131.PATRIC.KEGGprot.bhi (csbl/cdifficile_diet_interactions), a genome-scale metabolic model of an organism or community that the file does not name. It holds 13 reactions and 7 genes.
The model file names no subsystems; reactions are grouped by the subsystem or pathway that their identifiers have in BiGG, VMH, KEGG or MetaCyc, so a group may be only a fragment of its pathway.
The model names genes by KEGG entries, such as cdc:CD196_1884. These are probably homologs, not this organism's own genes.

- 2,3-Dihydroxy-3-methylvalerate -> 3MOP + H2O in the cytosol. Dihydroxy-Acid Dehydratase (EC 4.2.1.9), encoded by cdc:CD196_1884.
- (2S)-2-hydroxy-2-methyl-3-oxobutanoate <-> 2-Oxo-3-hydroxyisovalerate in the cytosol. (S)-2-Acetolactate methylmutase (EC 1.1.1.86, 5.4.99.3), encoded by cdc:CD196_1436.
- NADP + 2,3-Dihydroxy-isovalerate <-> NADPH + H+ + 2-Oxo-3-hydroxyisovalerate in the cytosol. (R)-2,3-Dihydroxy-3-methylbutanoate:NADP+ oxidoreductase (EC 1.1.1.86), encoded by cdc:CD196_1436.
- NADP + 2,3-Dihydroxy-3-methylvalerate <-> NADPH + H+ + (R)-3-Hydroxy-3-methyl-2-oxopentanoate in the cytosol. (R)-2,3-Dihydroxy-3-methylpentanoate:NADP+ oxidoreductase (EC 1.1.1.86), encoded by cdc:CD196_1436.
- 2-Aceto-2-hydroxybutanoate <-> (R)-3-Hydroxy-3-methyl-2-oxopentanoate in the cytosol. (S)-2-Aceto-2-hydroxybutanoate:NADP+ oxidoreductase (isomerizing) (EC 1.1.1.86, 5.4.99.3), encoded by cdc:CD196_1436.
- H2O + Acetyl-CoA + 3-Methyl-2-oxobutanoate -> 2-Isopropylmalate + CoA + H+ in the cytosol. 2-Isopropylmalate Synthase (EC 2.3.3.13, 4.1.3.12), encoded by cdc:CD196_0862.
- 2-Isopropylmalate <-> H2O + 2-Isopropylmaleate in the cytosol. Isopropylmalate Isomerase (EC 4.2.1.33), encoded by cdc:CD196_0864 or cdf:CD630_09900.
- 3-Isopropylmalate <-> 2-Isopropylmaleate + H2O in the cytosol. Isopropylmalate Isomerase (EC 4.2.1.33), encoded by cdc:CD196_0864 or cdf:CD630_09900.
- D-Citramalate <-> H2O + Citraconate in the cytosol. (R)-2-Methylmalate Hydro-Lyase (EC 4.2.1.35), encoded by cdc:CD196_0864 or cdf:CD630_09900.
- Citraconate + H2O <-> D-erythro-3-Methylmalate in the cytosol. 2-methylmaleate hydratase, encoded by cdc:CD196_0864 or cdf:CD630_09900.
- NAD + D-erythro-3-Methylmalate -> NADH + CO2 + 2-Oxobutyrate in the cytosol. (2R,3S)-3-methylmalate:NAD+ oxidoreductase (EC 1.1.1.85), encoded by cdc:CD196_0865.
- Pyruvate + H+ + 2-Oxobutyrate <-> CO2 + 2-Aceto-2-hydroxybutanoate in the cytosol. Acetolactate Synthase (EC 2.2.1.6), encoded by cdc:CD196_1437.
- NAD + 3-Isopropylmalate <-> 2-isopropyl-3-oxosuccinate + NADH + H+ in the cytosol. (2R,3S)-3-isopropylmalate:NAD+ oxidoreductase (EC 1.1.1.85), encoded by cdc:CD196_0865.